Taurine and hypotaurine metabolism in Lactobacillus crispatus
Subsystem of Lactobacillus crispatus strain UMNLC5 (Tjmoutinho/Lactobacillus), a genome-scale metabolic model of Lactobacillus crispatus. It holds 3 reactions and 5 genes.
The model file names no subsystems; reactions are grouped by the subsystem or pathway that their identifiers have in BiGG, VMH, KEGG or MetaCyc, so a group may be only a fragment of its pathway.

- ATP + Acetate ⇌ ADP + Acetylphosphate in the cytosol. ATP:acetate phosphotransferase (EC 2.7.2.1, 2.7.2.15), encoded by 47770__SBML_DOTISBML_DOT__peg_._1248 or 47770__SBML_DOTISBML_DOT__peg_._1402 or 47770__SBML_DOTISBML_DOT__peg_._1932.
- Phosphate + Acetyl-CoA ⇌ CoA + Acetylphosphate in the cytosol. acetyl-CoA:phosphate acetyltransferase (EC 2.3.1.8), encoded by 47770__SBML_DOTISBML_DOT__peg_._1281.
- L-Arginine + Taurine ⇌ Ornithine + Taurocyamine in the cytosol. L-arginine:taurine amidinotransferase (EC 2.1.4.1), encoded by 47770__SBML_DOTISBML_DOT__peg_._835.